2-Oxoglutarate Decarboxylation to Succinyl-CoA (PW352900)

Organism: Escherichia fergusonii ATCC 35469
Category: Metabolic
Propagated by homology from PW002108

Summary:
2-oxoglutarate dehydrogenase complex is consisted of oxoglutarate decarboxylase, dihydrolipoyl succinyltransferase and dihydrolipoyl dehydrogenase), which is a rate-limiting enzyme of the citric acid cycle (TCA cycle) in prokaryote. The reaction that catalyzed by 2-oxoglutarate dehydrogenase complex can be generalized as 2-oxoglutarate + coenzyme A + NAD+ → succinyl-CoA + CO2 + NADH. During the OGDHC reaction cycle, 2-oxoglutarate is bound and decarboxylated by E1(o), a thiamin-diphosphate cofactor containing enzyme. The succinyl group is transferred to the lipoyl domain of E2(o) where it is carried to the active site and transferred to coenzyme A, forming succinyl-CoA. During this transfer the lipoyl group is reduced to dihydrolipoyl. The succinyl-CoA is released and the lipoyl domain of E2(o) is oxidized by E3 via transfer of protons to NAD, forming NADH and regenerating the lipoyl group back to lipoyllysine for another cycle. Under aerobic growth conditions the OGDHC not only catalyzes a key reaction in the TCA cycle, it also provides succinyl-CoA for methionine and lysine biosynthesis, the latter pathway also leading to peptidoglycan biosynthesis. The synthesis of the OGDHC is repressed by anaerobiosis and is also subject to glucose repression. It is induced by aerobic growth on acetate. (EcoCyc)